# Cardiolipin Biosynthesis CL(i-12:0/14:0/14:0/23:0) (SMP0309770)

Organism: Mus musculus
Category: Metabolite Pathway / Metabolic

## Summary
Cardiolipin (CL) is an important component of the inner mitochondrial membrane where it constitutes about 20% of the total lipid composition. It is essential for the optimal function of numerous enzymes that are involved in mitochondrial energy metabolism (Wikipedia). Cardiolipin biosynthesis occurs mainly in the mitochondria, but there also exists an alternative synthesis route for CDP-diacylglycerol that takes place in the endoplasmic reticulum. This second route may supplement this pathway. All membrane-localized enzymes are coloured dark green in the image. First, dihydroxyacetone phosphate (or glycerone phosphate) from glycolysis is used by the cytosolic enzyme glycerol-3-phosphate dehydrogenase [NAD(+)] to synthesize sn-glycerol 3-phosphate. Second, the mitochondrial outer membrane enzyme glycerol-3-phosphate acyltransferase esterifies an acyl-group to the sn-1 position of sn-glycerol 3-phosphate to form 1-acyl-sn-glycerol 3-phosphate (lysophosphatidic acid or LPA). Third, the enzyme 1-acyl-sn-glycerol-3-phosphate acyltransferase converts LPA into phosphatidic acid (PA or 1,2-diacyl-sn-glycerol 3-phosphate) by esterifying an acyl-group to the sn-2 position of the glycerol backbone. PA is then transferred to the inner mitochondrial membrane to continue cardiolipin synthesis. Fourth, magnesium-dependent phosphatidate cytidylyltransferase catalyzes the conversion of PA into CDP-diacylglycerol. Fifth, CDP-diacylglycerol--glycerol-3-phosphate 3-phosphatidyltransferase synthesizes phosphatidylglycerophosphate (PGP). Sixth, phosphatidylglycerophosphatase and protein-tyrosine phosphatase dephosphorylates PGP to form phosphatidylglycerol (PG). Last, cardiolipin synthase catalyzes the synthesis of cardiolipin by transferring a phosphatidyl group from a second CDP-diacylglycerol to PG. It requires a divalent metal cation cofactor.

## Proteins
Glycerol-3-phosphate dehydrogenase [NAD(+)], cytoplasmic (Gpd1, P13707); Glycerol-3-phosphate dehydrogenase [NAD(+)], cytoplasmic (Gpd1, Q5DTS5); 1-Acyl-sn-glycerol-3-phosphate acyltransferase epsilon (Agpat5, Q9D1E8); 1-acyl-sn-glycerol-3-phosphate acyltransferase epsilon (Agpat5, Q8CGN6); Phosphatidate cytidylyltransferase 2 (Cds2, Q99L43); Phosphatidate cytidylyltransferase 2 (Cds2, Q6NSU1); CDP-diacylglycerol--glycerol-3-phosphate 3-phosphatidyltransferase, mitochondrial (Pgs1, Q8BHF7); CDP-diacylglycerol--glycerol-3-phosphate 3-phosphatidyltransferase, mitochondrial (Pgs1, Q8R4R7); Phosphatidylglycerophosphatase and protein-tyrosine phosphatase 1 (Ptpmt1, Q66GT5); Phosphatidylglycerophosphatase and protein-tyrosine phosphatase 1 (Ptpmt1, Q9D622); Glycerol-3-phosphate acyltransferase; Cardiolipin synthase

## Genes in the diagram
Gpam, Crls1

## Metabolites
Coenzyme A; Cytidine monophosphate; Cytidine triphosphate; Dihydroxyacetone phosphate; Glycerol 3-phosphate; Hydrogen Ion; Isododecanoyl-CoA; LysoPA(i-12:0/0:0); NAD; NADH; PG(16:0/16:0); Phosphate; Pyrophosphate; Tetradecanoyl-CoA ; Water

## Reactions among these elements
1. Dihydroxyacetone phosphate + NADH => Glycerol 3-phosphate + NAD; enzyme: Glycerol-3-phosphate dehydrogenase [NAD(+)], cytoplasmic (Gpd1)
2. Isododecanoyl-CoA + Glycerol 3-phosphate => Coenzyme A + LysoPA(i-12:0/0:0); enzyme: Glycerol-3-phosphate acyltransferase

## References
PMID 3027100, PMID 3755721, PMID 3015943, PMID 1721057, PMID 16682971, PMID 16141072